4 hydroxyphenylacetate catabolism in an organism or community that the file does not name
Subsystem of SRR9220057.asm1 (Gibbons-Lab/2021_microbiome_course_data), a genome-scale metabolic model of an organism or community that the file does not name. It holds 9 reactions and 5 genes.
The model file names no subsystems; reactions are grouped by the subsystem or pathway that their identifiers have in BiGG, VMH, KEGG or MetaCyc, so a group may be only a fragment of its pathway.

1. 4 hydroxyphenylacetate 3 monooxygenase nadh (4HOXPACMON), EC 1.14.14.9
   4 Hydroxyphenylacetic acid C8H8O3 + H+ + NADH + O2 -> 3-4-Dihydroxyphenylacetate + H2O + NAD+  (cytosol)
   Genes: k141_2606_128

2. 3 4 dihydroxyphenylacetate 2 3 dioxygenase (34DHPACDO), EC 1.13.11.15
   3-4-Dihydroxyphenylacetate + O2 -> 2-Hydroxy-5-carboxymethylmuconate-Semialdehyde + H+  (cytosol)

3. 4 carboxy 2 hydroxymuconate 6 semialdehyde dehydrogenase (CMCMSAD), EC 1.1.1.312, 1.2.1.60
   2-Hydroxy-5-carboxymethylmuconate-Semialdehyde + H2O + NAD+ -> 5-Carboxymethyl-2-hydroxymuconate + 2 H+ + NADH  (cytosol)
   Genes: k141_3177_1

4. 5 carboxymethyl 2 hydroxymuconate delta isomerase (CMHMI), EC 5.3.3.10
   5-Carboxymethyl-2-hydroxymuconate -> 5-Carboxy-2-oxohept-3-enedioate  (cytosol)

5. 5 carboxy 2 oxohept 3 enedioate decarboxylation (OPTCCL)
   5-Carboxy-2-oxohept-3-enedioate + H+ -> 2-Hydroxyhepta-2-4-dienedioate + CO2  (cytosol)
   Genes: k141_103_1

6. 2hh24dd hydratase (2HH24DDH)
   2-Hydroxyhepta-2-4-dienedioate + H2O -> 4-Hydroxy-2-ketopimelate  (cytosol)
   Genes: k141_987_9

7. 4h2kpi Lyase (4H2KPILY), EC 4.1.2.52
   4-Hydroxy-2-ketopimelate -> Pyruvate + Succinic semialdehyde  (cytosol)
   Genes: k141_1155_60

8. 4 hydroxyphenylacetate 3 monooxygenase nadh (HPA3MO), EC 1.14.14.9
   4-Hydroxyphenylacetate + H+ + NADH + O2 -> 3-4-Dihydroxyphenylacetate + H2O + NAD+  (cytosol)
   Genes: k141_2606_128

9. 3 4 dihydroxyphenylacetate 2 3 dioxygenase (DHPDO), EC 1.13.11.15
   3-4-Dihydroxyphenylacetate + O2 -> 2-Hydroxy-5-carboxymethylmuconate-Semialdehyde + H+  (cytosol)